Carnitine shuttle (cytosolic) in Homo sapiens
Subsystem of model_modified (SysBioChalmers/EnzymeConstrained_humanModels), a genome-scale metabolic model of Homo sapiens. It holds 55 reactions and 3 genes.

1. HMR_2591, EC 2.3.1.21
   CoA + O-acetylcarnitine ⇌ acetyl-CoA + L-carnitine  (cytosol)
   Genes: CPT1A or CPT1C or CPT1B
   Evidence: PMID 14598172, 2351134, 6361812, 8132483

2. HMR_0159, EC 2.3.1.21
   butyryl-CoA + L-carnitine ⇌ CoA + O-butanoylcarnitine  (cytosol)
   Genes: CPT1A or CPT1C or CPT1B
   Evidence: PMID 12133002, 4475632, 5810070

3. HMR_2594, EC 2.3.1.21
   CoA + O-propanoylcarnitine ⇌ L-carnitine + propanoyl-CoA  (cytosol)
   Genes: CPT1A or CPT1C or CPT1B
   Evidence: PMID 12133002, 4475632, 5810070

4. HMR_2599, EC 2.3.1.21
   CoA + malonyl-carnitin ⇌ L-carnitine + malonyl-CoA  (cytosol)
   Genes: CPT1A or CPT1C or CPT1B
   Evidence: PMID 1735445, 1988962, 2355017, 6361812, 7892212

5. Carnitine O-Palmitoyltransferase, EC 2.3.1.21
   CoA + dodecanoylcarnitine ⇌ lauroyl-CoA + L-carnitine  (cytosol)
   Genes: CPT1A or CPT1C or CPT1B

6. HMR_2605, EC 2.3.1.21
   CoA + tridecanoylcarnitine ⇌ L-carnitine + tridecanoyl-CoA  (cytosol)
   Genes: CPT1A or CPT1C or CPT1B

7. Carnitine O-Palmitoyltransferase, EC 2.3.1.21
   CoA + tetradecanoylcarnitine ⇌ L-carnitine + myristoyl-CoA  (cytosol)
   Genes: CPT1A or CPT1C or CPT1B

8. Carnitine O-Palmitoyltransferase, EC 2.3.1.21
   (9E)-tetradecenoyl-CoA + L-carnitine ⇌ CoA + tetradecenoylcarnitine(5)  (cytosol)
   Genes: CPT1A or CPT1C or CPT1B

9. HMR_2614, EC 2.3.1.21
   (7Z)-tetradecenoyl-CoA + L-carnitine ⇌ CoA + tetradecenoylcarnitine(7)  (cytosol)
   Genes: CPT1A or CPT1C or CPT1B

10. Carnitine O-Palmitoyltransferase, EC 2.3.1.21
   5-tetradecenoyl-CoA + L-carnitine ⇌ CoA + tetradecenoylcarnitine(9)  (cytosol)
   Genes: CPT1A or CPT1C or CPT1B

11. HMR_2623, EC 2.3.1.21
   CoA + pentadecanoylcarnitine ⇌ L-carnitine + pentadecanoyl-CoA  (cytosol)
   Genes: CPT1A or CPT1C or CPT1B

12. HMR_2626, EC 2.3.1.21
   CoA + L-palmitoylcarnitine ⇌ L-carnitine + palmitoyl-CoA  (cytosol)
   Genes: CPT1A or CPT1C or CPT1B
   Evidence: PMID 1735445, 1988962, 2355017, 6361812, 7892212, 14517221, 9691089, 11790793, 14711372, 11356169, 9344464

13. Carnitine O-Palmitoyltransferase, EC 2.3.1.21
   7-hexadecenoyl-CoA + L-carnitine ⇌ CoA + hexadecenoylcarnitine(9)  (cytosol)
   Genes: CPT1A or CPT1C or CPT1B

14. HMR_2636, EC 2.3.1.21
   CoA + palmitoleoyl-carnitine ⇌ L-carnitine + palmitoleoyl-CoA  (cytosol)
   Genes: CPT1A or CPT1C or CPT1B
   Evidence: PMID 1735445, 1988962, 2355017, 6361812, 7892212

15. HMR_2642, EC 2.3.1.21
   CoA + heptadecanoylcarnitine ⇌ heptadecanoyl-CoA + L-carnitine  (cytosol)
   Genes: CPT1A or CPT1C or CPT1B

16. Carnitine O-Palmitoyltransferase, EC 2.3.1.21
   (10Z)-heptadecenoyl-CoA + L-carnitine ⇌ CoA + heptadecenoylcarnitine(7)  (cytosol)
   Genes: CPT1A or CPT1C or CPT1B

17. Carnitine O-Palmitoyltransferase, EC 2.3.1.21
   9-heptadecenoyl-CoA + L-carnitine ⇌ CoA + heptadecenoylcarnitine(8)  (cytosol)
   Genes: CPT1A or CPT1C or CPT1B

18. HMR_2654, EC 2.3.1.21
   CoA + stearoylcarnitine ⇌ L-carnitine + stearoyl-CoA  (cytosol)
   Genes: CPT1A or CPT1C or CPT1B

19. Carnitine O-Palmitoyltransferase, EC 2.3.1.21
   (13Z)-octadecenoyl-CoA + L-carnitine ⇌ CoA + octadecenoylcarnitine(5)  (cytosol)
   Genes: CPT1A or CPT1C or CPT1B

20. HMR_2660, EC 2.3.1.21
   CoA + octadecenoylcarnitine(7) ⇌ cis-vaccenoyl-CoA + L-carnitine  (cytosol)
   Genes: CPT1A or CPT1C or CPT1B

21. HMR_2663, EC 2.3.1.21
   CoA + L-oleoylcarnitine ⇌ L-carnitine + oleoyl-CoA  (cytosol)
   Genes: CPT1A or CPT1C or CPT1B
   Evidence: PMID 1735445, 1988962, 2355017, 6361812, 7892212

22. Carnitine O-Palmitoyltransferase, EC 2.3.1.21
   (9E)-octadecenoyl-CoA + L-carnitine ⇌ (9E)-octadecenoylcarnitine + CoA  (cytosol)
   Genes: CPT1A or CPT1C or CPT1B

23. Carnitine O-Palmitoyltransferase, EC 2.3.1.21
   (7Z)-octadecenoyl-CoA + L-carnitine ⇌ CoA + octadecenoylcarnitine(11)  (cytosol)
   Genes: CPT1A or CPT1C or CPT1B

24. HMR_2672, EC 2.3.1.21
   (6Z,9Z)-octadecadienoyl-CoA + L-carnitine ⇌ (6Z,9Z)-octadecadienoylcarnitine + CoA  (cytosol)
   Genes: CPT1A or CPT1C or CPT1B

25. Carnitine O-Palmitoyltransferase, EC 2.3.1.21
   CoA + nonadecanoylcarnitine ⇌ L-carnitine + nonadecanoyl-CoA  (cytosol)
   Genes: CPT1A or CPT1C or CPT1B

26. HMR_2678, EC 2.3.1.21
   CoA + eicosanoylcarnitine ⇌ eicosanoyl-CoA + L-carnitine  (cytosol)
   Genes: CPT1A or CPT1C or CPT1B

27. Carnitine O-Palmitoyltransferase, EC 2.3.1.21
   (13Z)-eicosenoyl-CoA + L-carnitine ⇌ CoA + eicosenoylcarnitine(7)  (cytosol)
   Genes: CPT1A or CPT1C or CPT1B

28. Carnitine O-Palmitoyltransferase, EC 2.3.1.21
   (11Z)-eicosenoyl-CoA + L-carnitine ⇌ CoA + eicosenoylcarnitine(9)  (cytosol)
   Genes: CPT1A or CPT1C or CPT1B

29. Carnitine O-Palmitoyltransferase, EC 2.3.1.21
   9-eicosenoyl-CoA + L-carnitine ⇌ CoA + eicosenoylcarnitine(11)  (cytosol)
   Genes: CPT1A or CPT1C or CPT1B

30. Carnitine O-Palmitoyltransferase, EC 2.3.1.21
   (8Z,11Z)-eicosadienoyl-CoA + L-carnitine ⇌ (8Z,11Z)-eicosadienoylcarnitine + CoA  (cytosol)
   Genes: CPT1A or CPT1C or CPT1B

31. Carnitine O-Palmitoyltransferase, EC 2.3.1.21
   (5Z,8Z,11Z)-eicosatrienoyl-CoA + L-carnitine ⇌ (5Z,8Z,11Z)-eicosatrienoylcarnitine + CoA  (cytosol)
   Genes: CPT1A or CPT1C or CPT1B

32. Carnitine O-Palmitoyltransferase, EC 2.3.1.21
   CoA + heneicosanoylcarnitine ⇌ heneicosanoyl-CoA + L-carnitine  (cytosol)
   Genes: CPT1A or CPT1C or CPT1B

33. Carnitine O-Palmitoyltransferase, EC 2.3.1.21
   CoA + docosanoylcarnitine ⇌ docosanoyl-CoA + L-carnitine  (cytosol)
   Genes: CPT1A or CPT1C or CPT1B

34. Carnitine O-Palmitoyltransferase, EC 2.3.1.21
   (13Z)-docosenoyl-CoA + L-carnitine ⇌ CoA + docosenoylcarnitine  (cytosol)
   Genes: CPT1A or CPT1C or CPT1B

35. Carnitine O-Palmitoyltransferase, EC 2.3.1.21
   (11Z)-docosenoyl-CoA + L-carnitine ⇌ CoA + docosenoylcarnitine(11)  (cytosol)
   Genes: CPT1A or CPT1C or CPT1B

36. Carnitine O-Palmitoyltransferase, EC 2.3.1.21
   CoA + octadecatrienoylcarnitine ⇌ L-carnitine + linolenoyl-CoA  (cytosol)
   Genes: CPT1A or CPT1C or CPT1B

37. HMR_2714, EC 2.3.1.21
   (6Z,9Z,12Z,15Z)-octadecatetraenoyl-CoA + L-carnitine ⇌ (6Z,9Z,12Z,15Z)-octadecatetraenoylcarnitine + CoA  (cytosol)
   Genes: CPT1A or CPT1C or CPT1B

38. HMR_2717, EC 2.3.1.21
   (8Z,11Z,14Z,17Z)-eicosatetraenoyl-CoA + L-carnitine ⇌ (8Z,11Z,14Z,17Z)-eicosatetraenoylcarnitine + CoA  (cytosol)
   Genes: CPT1A or CPT1C or CPT1B

39. HMR_2720, EC 2.3.1.21
   (5Z,8Z,11Z,14Z,17Z)-eicosapentaenoyl-CoA + L-carnitine ⇌ (5Z,8Z,11Z,14Z,17Z)-eicosapentaenoylcarnitine + CoA  (cytosol)
   Genes: CPT1A or CPT1C or CPT1B

40. HMR_2726, EC 2.3.1.21
   (7Z,10Z,13Z,16Z,19Z)-docosapentaenoyl-CoA + L-carnitine ⇌ (7Z,10Z,13Z,16Z,19Z)-docosapentaenoylcarnitine + CoA  (cytosol)
   Genes: CPT1A or CPT1C or CPT1B

41. HMR_2730, EC 2.3.1.21
   (4Z,7Z,10Z,13Z,16Z,19Z)-docosahexaenoyl-CoA + L-carnitine ⇌ CoA + docosahexaenoylcarnitine  (cytosol)
   Genes: CPT1A or CPT1C or CPT1B

42. Carnitine O-Palmitoyltransferase, EC 2.3.1.21
   (11Z,14Z,17Z)-eicosatrienoyl-CoA + L-carnitine ⇌ (11Z,14Z,17Z)-eicosatrienoylcarnitine + CoA  (cytosol)
   Genes: CPT1A or CPT1C or CPT1B

43. Carnitine O-Palmitoyltransferase, EC 2.3.1.21
   13,16,19-docosatrienoyl-CoA + L-carnitine ⇌ 13,16,19-docosatrienoylcarnitine + CoA  (cytosol)
   Genes: CPT1A or CPT1C or CPT1B

44. Carnitine O-Palmitoyltransferase, EC 2.3.1.21
   10,13,16,19-docosatetraenoyl-CoA + L-carnitine ⇌ 10,13,16,19-docosatetraenoylcarnitine + CoA  (cytosol)
   Genes: CPT1A or CPT1C or CPT1B

45. HMR_2742, EC 2.3.1.21
   CoA + linoleic-carnitine ⇌ L-carnitine + linoleoyl-CoA  (cytosol)
   Genes: CPT1A or CPT1C or CPT1B
   Evidence: PMID 1735445, 1988962, 2355017, 6361812, 7892212

46. HMR_2746, EC 2.3.1.21
   CoA + gamma-linolenoylcarnitine ⇌ gamma-linolenoyl-CoA + L-carnitine  (cytosol)
   Genes: CPT1A or CPT1C or CPT1B

47. HMR_2752, EC 2.3.1.21
   CoA + eicosatrienoylcarnitine ⇌ dihomo-gamma-linolenoyl-CoA + L-carnitine  (cytosol)
   Genes: CPT1A or CPT1C or CPT1B

48. HMR_2755, EC 2.3.1.21
   arachidonyl-carnitine + CoA ⇌ arachidonyl-CoA + L-carnitine  (cytosol)
   Genes: CPT1A or CPT1C or CPT1B
   Evidence: PMID 1735445, 1988962, 2355017, 6361812, 7892212

49. HMR_2759, EC 2.3.1.21
   (7Z,10Z,13Z,16Z)-docosatetraenoyl-CoA + L-carnitine ⇌ CoA + ocosatetraenoylcarnitine  (cytosol)
   Genes: CPT1A or CPT1C or CPT1B

50. HMR_2762, EC 2.3.1.21
   (4Z,7Z,10Z,13Z,16Z)-docosapentaenoyl-CoA + L-carnitine ⇌ (4Z,7Z,10Z,13Z,16Z)-docosapentaenoylcarnitine + CoA  (cytosol)
   Genes: CPT1A or CPT1C or CPT1B

51. Carnitine O-Palmitoyltransferase, EC 2.3.1.21
   (11Z,14Z)-eicosadienoyl-CoA + L-carnitine ⇌ CoA + eicosadienoylcarnitine  (cytosol)
   Genes: CPT1A or CPT1C or CPT1B

52. Carnitine O-Palmitoyltransferase, EC 2.3.1.21
   (13Z,16Z)-docosadienoyl-CoA + L-carnitine ⇌ (13Z,16Z)-docosadienoylcarnitine + CoA + H+  (cytosol)
   Genes: CPT1A or CPT1C or CPT1B

53. Carnitine O-Palmitoyltransferase, EC 2.3.1.21
   10,13,16-docosatrienoyl-CoA + L-carnitine ⇌ 10,13,16-docosatrienoylcarnitine + CoA  (cytosol)
   Genes: CPT1A or CPT1C or CPT1B

54. HMR_2877, EC 2.3.1.21
   12,15,18,21-tetracosatetraenoyl-CoA + L-carnitine ⇌ 12,15,18,21-tetracosatetraenoylcarnitine + CoA  (cytosol)
   Genes: CPT1A or CPT1C or CPT1B

55. HMR_3032, EC 2.3.1.21
   CoA + L-octanoylcarnitine ⇌ L-carnitine + octanoyl-CoA  (cytosol)
   Genes: CPT1A or CPT1C or CPT1B
   Evidence: PMID 1735445, 1988962, 2355017, 6361812, 7892212